One subsystem of Path2Models BMID000000140663, a genome-scale metabolic model of Mycobacterium tuberculosis H37Rv: 18 reactions and 70 genes.
The model assigns no subsystems; reactions are grouped by the KEGG pathway of their KEGG reaction, so a group may be only a fragment of its pathway. Arrows are two-way because the pipeline did not curate directions.

1. (S)-3-Hydroxybutanoyl-CoA hydro-lyase, EC 4.2.1.-, 4.2.1.116, 4.2.1.17, 4.2.1.55
   H2O + crotonoyl-CoA(4-) <=> (S)-3-hydroxybutanoyl-CoA(4-)  (intracellular)
   Genes: echA1 [Rv0222] or echA2 [Rv0456c] or echA3 [Rv0632c] or echA4 [Rv0673] or echA5 [Rv0675] or fadB [Rv0860] or echA6 [Rv0905] or echA7 [Rv0971c] or echA8 [Rv1070c] or echA9 [Rv1071c] or echA11 [Rv1141c] or echA10 [Rv1142c] or echA12 [Rv1472] or echA13 [Rv1935c] or echA14 [Rv2486] or echA15 [Rv2679] or echA16 [Rv2831] or echA17 [Rv3039c] or echA18 [Rv3373] or Rv3374 or echA19 [Rv3516] or echA20 [Rv3550] or echA21 [Rv3774]
   KEGG R03026

2. (S)-3-Hydroxybutanoyl-CoA:NAD+ oxidoreductase, EC 1.1.1.157, 1.1.1.211, 1.1.1.35
   H(+) + NADH(2-) + acetoacetyl-CoA(4-) <=> (S)-3-hydroxybutanoyl-CoA(4-) + NAD(+)  (intracellular)
   Genes: fadB [Rv0860] or fadB2 [Rv0468] or fadB3 [Rv1715]
   KEGG R01975

3. (S)-3-Hydroxybutanoyl-CoA 3-epimerase, EC 5.1.2.3
   (R)-3-hydroxybutanoyl-CoA(4-) <=> (S)-3-hydroxybutanoyl-CoA(4-)  (intracellular)
   Genes: fadB [Rv0860]
   KEGG R03276

4. (S)-3-Hydroxybutanoyl-CoA:NADP+ oxidoreductase, EC 1.1.1.157, 1.1.1.35
   H(+) + acetoacetyl-CoA(4-) + NADPH <=> (S)-3-hydroxybutanoyl-CoA(4-) + NADP(+)  (intracellular)
   Genes: fadB2 [Rv0468] or fadB3 [Rv1715] or fadB [Rv0860]
   KEGG R01976

5. Succinate-semialdehyde:NADP+ oxidoreductase, EC 1.2.1.16, 1.2.1.79
   2 H(+) + succinate(2-) + NADPH <=> 4-oxobutanoate + H2O + NADP(+)  (intracellular)
   Genes: gabD1 [Rv0234c] or gabD2 [Rv1731]
   KEGG R00714

6. Succinate-semialdehyde:NAD+ oxidoreductase, EC 1.2.1.16, 1.2.1.24
   2 H(+) + NADH(2-) + succinate(2-) <=> 4-oxobutanoate + H2O + NAD(+)  (intracellular)
   Genes: gabD1 [Rv0234c] or gabD2 [Rv1731]
   KEGG R00713

7. butanal:NAD+ oxidoreductase (CoA-acylating), EC 1.2.1.10, 1.2.1.57
   H(+) + NADH(2-) + butanoyl-CoA <=> butanal + CoA + NAD(+)  (intracellular)
   Genes: hsaG [Rv3535c]
   KEGG R01172

8. Butanoyl-CoA:(acceptor) 2,3-oxidoreductase, EC 1.3.1.44, 1.3.8.1, 1.3.99.2
   H(+) + NADH(2-) + crotonoyl-CoA(4-) <=> butanoyl-CoA + NAD(+)  (intracellular)
   Genes: fadE1 [Rv0131c] or fadE2 [Rv0154c] or fadE4 [Rv0231] or fadE13 [Rv0975c] or fadE23 [Rv3140]
   KEGG R01171

9. Butanoyl-CoA:oxygen 2-oxidoreductase, EC 1.3.3.6, 1.3.8.1, 1.3.8.7, 1.3.99.-, 1.3.99.2, 1.3.99.3
   H(+) + crotonoyl-CoA(4-) + FADH2 <=> H(+) + butanoyl-CoA + FAD  (intracellular)
   Genes: fadE1 [Rv0131c] or fadE2 [Rv0154c] or fadE4 [Rv0231] or fadE13 [Rv0975c] or fadE23 [Rv3140]
   KEGG R01175

10. 4-aminobutanoate:2-oxoglutarate aminotransferase, EC 2.6.1.19
   4-oxobutanoate + L-glutamate <=> 4-aminobutanoate + 2-oxoglutarate  (intracellular)
   Genes: gabT [Rv2589]
   KEGG R01648

11. L-glutamate 1-carboxy-lyase (4-aminobutanoate-forming), EC 4.1.1.15, 4.1.1.19
   H(+) + L-glutamate <=> CO(2) + 4-aminobutanoate  (intracellular)
   Genes: gadB [Rv3432c]
   KEGG R00261

12. 4-aminobutyrate transaminase (pyruvate dependent), EC 2.6.1.-, 2.6.1.96
   4-oxobutanoate + L-alanine zwitterion <=> 4-aminobutanoate + pyruvate  (intracellular)
   Genes: gabT [Rv2589]
   KEGG R10178

13. pyruvate:pyruvate acetaldehydetransferase (decarboxylating), EC 2.2.1.6, 4.1.3.18
   H(+) + 2 pyruvate <=> CO(2) + 2-acetyllactate  (intracellular)
   Genes: ilvG [Rv1820] or ilvN [Rv3002c] or ilvB1 [Rv3003c] or ilvB2 [Rv3470c] or ilvX [Rv3509c]
   KEGG R00006, R00226

14. pyruvate:ferredoxin 2-oxidoreductase (CoA-acetylating), EC 1.2.7.-, 1.2.7.1
   H(+) + CO(2) + reduced ferredoxin + acetyl-CoA(4-) <=> CoA + oxidized ferredoxin + pyruvate  (intracellular)
   Genes: lpdC [Rv0462] or Rv0794c or Rv0843 or aceE [Rv2241] or bkdC [Rv2495c] or bkdB [Rv2496c] or bkdA [Rv2497c] or lpdA [Rv3303c]
   KEGG R01196

15. Acetyl-CoA:formate C-acetyltransferase, EC 1.97.1.4, 2.3.1.54
   CoA + pyruvate <=> acetyl-CoA(4-) + formate  (intracellular)
   Genes: lpdC [Rv0462] or Rv0794c or Rv0843 or aceE [Rv2241] or bkdC [Rv2495c] or bkdB [Rv2496c] or bkdA [Rv2497c] or lpdA [Rv3303c]
   KEGG R00212

16. Acetyl-CoA:acetyl-CoA C-acetyltransferase, EC 2.3.1.16, 2.3.1.9
   CoA + acetoacetyl-CoA(4-) <=> 2 acetyl-CoA(4-)  (intracellular)
   Genes: fadA2 [Rv0243] or Rv0859 or Rv0914c or fadA3 [Rv1074c] or Rv1135A or fadA4 [Rv1323] or Rv1867 or ltp3 [Rv3523] or fadA5 [Rv3546] or fadA6 [Rv3556c]
   KEGG R00238

17. succinyl-CoA:acetoacetate CoA-transferase, EC 2.8.3.5
   acetoacetate + succinyl-CoA(5-) <=> acetoacetyl-CoA(4-) + succinate(2-)  (intracellular)
   Genes: scoB [Rv2503c] or scoA [Rv2504c]
   KEGG R00410

18. Succinate:ubiquinone oxidoreductase, EC 1.3.5.1
   succinate(2-) + Ubiquinone <=> Ubiquinol + fumarate(2-)  (intracellular)
   Genes: Rv0247c or Rv0248c or frdA [Rv1552] or frdB [Rv1553] or frdC [Rv1554] or frdD [Rv1555] or sdhC [Rv3316] or sdhD [Rv3317] or sdhA [Rv3318] or sdhB [Rv3319]
   KEGG R02164

Subsystem: Butanoate metabolism